C_beijerinckii_13821 (DriesClose/Validation-PaRMMoSaHN): D-galactose degradation IV
Organism: an organism or community that the file does not name
26 reactions and 6 genes.

1. Glycerol:NAD+ oxidoreductase, EC 1.1.1.1
   NAD + Glycerol <=> H+ + NADH + D-Glyceraldehyde  (cytosol)
   Genes: EGBHEG_13255 or EGBHEG_14870 or EGBHEG_21390 or EGBHEG_23635
   KEGG R01036; MetaNetX MNXR95709

2. Glycerol:NADP+ oxidoreductase, EC 1.1.1.2
   NADP + Glycerol <=> H+ + NADPH + D-Glyceraldehyde  (cytosol)
   Genes: EGBHEG_00935 or EGBHEG_03285 or EGBHEG_13255 or EGBHEG_14870
   KEGG R01041; MetaNetX MNXR95711

3. Xylitol:NADP+ oxidoreductase, EC 1.1.1.21, 1.1.1.139
   NADP + Xylitol <=> H+ + NADPH + Xylose  (cytosol)
   Genes: EGBHEG_13255 or EGBHEG_14870
   KEGG R01431; MetaNetX MNXR105261

4. L-Arabitol:NAD+ 1-oxidoreductase, EC 1.1.1.21, 1.1.1.139
   NAD + L-Lyxitol <=> H+ + NADH + L-Arabinose  (cytosol)
   Genes: EGBHEG_13255 or EGBHEG_14870
   KEGG R01758; MetaNetX MNXR107157

5. L-Arabitol:NADP+ 1-oxidoreductase, EC 1.1.1.21, 1.1.1.139
   NADP + L-Lyxitol <=> H+ + NADPH + L-Arabinose  (cytosol)
   Genes: EGBHEG_13255 or EGBHEG_14870
   KEGG R01759; MetaNetX MNXR107158

6. D-Glucitol:NADP+ 1-oxidoreductase, EC 1.1.1.21, 1.1.1.139
   NADP + Sorbitol <=> H+ + D-Glucose + NADPH  (cytosol)
   Genes: EGBHEG_13255 or EGBHEG_14870

7. Propane-1,2-diol:NAD+ 1-oxidoreductase, EC 1.1.1.21, 1.1.1.139
   NADP + 1,2-Propanediol <=> H+ + NADPH + Lactaldehyde  (cytosol)
   Genes: EGBHEG_13255 or EGBHEG_14870
   KEGG R02259, R02577; MetaNetX MNXR107414

8. Lactaldehyde:NAD+ 1-oxidoreductase, EC 1.1.1.21, 1.1.1.139
   NAD + Lactaldehyde <=> H+ + NADH + 2-Oxopropanal  (cytosol)
   Genes: EGBHEG_13255 or EGBHEG_14870
   KEGG R02531, R10715; MetaNetX MNXR95715

9. (R)-Lactaldehyde:NAD+ oxidoreductase, EC 1.1.1.78
   NAD + D-Lactaldehyde <=> H+ + NADH + 2-Oxopropanal  (cytosol)
   Genes: EGBHEG_13255 or EGBHEG_14870
   KEGG R02527; MetaNetX MNXR101008

10. Lactaldehyde:NAD+ 1-oxidoreductase, EC 1.1.1.21, 1.1.1.139
   NAD + L-Lactaldehyde <=> H+ + NADH + 2-Oxopropanal  (cytosol)
   Genes: EGBHEG_13255 or EGBHEG_14870

11. Alditol:NAD+ 1-oxidoreductase, EC 1.1.1.21, 1.1.1.139
   NAD + Alditol <=> H+ + NADH + Aldose  (cytosol)
   Genes: EGBHEG_13255 or EGBHEG_14870
   KEGG R02819; MetaNetX MNXR107749

12. Alditol:NADP+ 1-oxidoreductase, EC 1.1.1.21, 1.1.1.139
   NADP + Alditol <=> H+ + NADPH + Aldose  (cytosol)
   Genes: EGBHEG_13255 or EGBHEG_14870
   KEGG R02820; MetaNetX MNXR107750

13. galactitol:NAD+ 1-oxidoreductase, EC 1.1.1.21, 1.1.1.139
   H+ + NADH + Galactose <=> NAD + Dulcose  (cytosol)
   Genes: EGBHEG_13255 or EGBHEG_14870
   KEGG R01093; MetaNetX MNXR106821

14. galactitol:NADP+ 1-oxidoreductase, EC 1.1.1.21, 1.1.1.139
   H+ + NADPH + Galactose <=> NADP + Dulcose  (cytosol)
   Genes: EGBHEG_13255 or EGBHEG_14870
   KEGG R01095; MetaNetX MNXR100003

15. galactitol:NAD+ 1-oxidoreductase, EC 1.1.1.21, 1.1.1.139
   H+ + NADH + beta D-Galactose <=> NAD + Dulcose  (cytosol)
   Genes: EGBHEG_13255 or EGBHEG_14870

16. galactitol:NAD+ 1-oxidoreductase, EC 1.1.1.21, 1.1.1.139
   H+ + NADH + alpha-D-Galactose <=> NAD + Dulcose  (cytosol)
   Genes: EGBHEG_13255 or EGBHEG_14870

17. galactitol:NADP+ 1-oxidoreductase, EC 1.1.1.21, 1.1.1.139
   H+ + NADPH + beta D-Galactose <=> NADP + Dulcose  (cytosol)
   Genes: EGBHEG_13255 or EGBHEG_14870

18. galactitol:NADP+ 1-oxidoreductase, EC 1.1.1.21, 1.1.1.139
   H+ + NADPH + alpha-D-Galactose <=> NADP + Dulcose  (cytosol)
   Genes: EGBHEG_13255 or EGBHEG_14870

19. xylitol:NADP+ oxidoreductase, EC 1.1.1.21, 1.1.1.139
   NADP + Xylitol <=> H+ + NADPH + alpha-D-Xylose  (cytosol)
   Genes: EGBHEG_13255 or EGBHEG_14870

20. xylitol:NADP+ oxidoreductase, EC 1.1.1.21, 1.1.1.139
   NADP + Xylitol <=> H+ + NADPH + beta-D-Xylose  (cytosol)
   Genes: EGBHEG_13255 or EGBHEG_14870

21. L-Arabitol:NAD+ 1-oxidoreductase, EC 1.1.1.21, 1.1.1.139
   NAD + L-Lyxitol <=> H+ + NADH + beta-L-Arabinose  (cytosol)
   Genes: EGBHEG_13255 or EGBHEG_14870

22. L-Arabitol:NADP+ 1-oxidoreductase, EC 1.1.1.21, 1.1.1.139
   NADP + L-Lyxitol <=> H+ + NADPH + beta-L-Arabinose  (cytosol)
   Genes: EGBHEG_13255 or EGBHEG_14870

23. L-Arabitol:NAD+ 1-oxidoreductase, EC 1.1.1.21, 1.1.1.139
   NAD + L-Lyxitol <=> H+ + NADH + alpha-L-Arabinose  (cytosol)
   Genes: EGBHEG_13255 or EGBHEG_14870

24. L-Arabitol:NADP+ 1-oxidoreductase, EC 1.1.1.21, 1.1.1.139
   NADP + L-Lyxitol <=> H+ + NADPH + alpha-L-Arabinose  (cytosol)
   Genes: EGBHEG_13255 or EGBHEG_14870

25. Propane-1,2-diol:NAD+ 1-oxidoreductase, EC 1.1.1.21, 1.1.1.139
   NADP + (2S)-propane-1,2-diol <=> H+ + NADPH + L-Lactaldehyde  (cytosol)
   Genes: EGBHEG_13255 or EGBHEG_14870

26. Propane-1,2-diol:NAD+ 1-oxidoreductase, EC 1.1.1.21, 1.1.1.139
   NADP + (R)-1,2-Propanediol <=> H+ + NADPH + D-Lactaldehyde  (cytosol)
   Genes: EGBHEG_13255 or EGBHEG_14870